Cardiolipin Biosynthesis CL(i-15:0/i-15:0/17:0/21:0) (PW539224)

Organism: Mus musculus
Category: Metabolic
Propagated by homology from PW450764

Description:
Cardiolipin (CL) is an important component of the inner mitochondrial membrane where it constitutes about 20% of the total lipid composition. It is essential for the optimal function of numerous enzymes that are involved in mitochondrial energy metabolism (Wikipedia). Cardiolipin biosynthesis occurs mainly in the mitochondria, but there also exists an alternative synthesis route for CDP-diacylglycerol that takes place in the endoplasmic reticulum. This second route may supplement this pathway. All membrane-localized enzymes are coloured dark green in the image. First, dihydroxyacetone phosphate (or glycerone phosphate) from glycolysis is used by the cytosolic enzyme glycerol-3-phosphate dehydrogenase [NAD(+)] to synthesize sn-glycerol 3-phosphate. Second, the mitochondrial outer membrane enzyme glycerol-3-phosphate acyltransferase esterifies an acyl-group to the sn-1 position of sn-glycerol 3-phosphate to form 1-acyl-sn-glycerol 3-phosphate (lysophosphatidic acid or LPA). Third, the enzyme 1-acyl-sn-glycerol-3-phosphate acyltransferase converts LPA into phosphatidic acid (PA or 1,2-diacyl-sn-glycerol 3-phosphate) by esterifying an acyl-group to the sn-2 position of the glycerol backbone. PA is then transferred to the inner mitochondrial membrane to continue cardiolipin synthesis. Fourth, magnesium-dependent phosphatidate cytidylyltransferase catalyzes the conversion of PA into CDP-diacylglycerol. Fifth, CDP-diacylglycerol--glycerol-3-phosphate 3-phosphatidyltransferase synthesizes phosphatidylglycerophosphate (PGP). Sixth, phosphatidylglycerophosphatase and protein-tyrosine phosphatase dephosphorylates PGP to form phosphatidylglycerol (PG). Last, cardiolipin synthase catalyzes the synthesis of cardiolipin by transferring a phosphatidyl group from a second CDP-diacylglycerol to PG. It requires a divalent metal cation cofactor.

Proteins:
Glycerol-3-phosphate dehydrogenase [NAD(+)], cytoplasmic (Gpd1, P13707); Glycerol-3-phosphate dehydrogenase [NAD(+)], cytoplasmic (Gpd1, Q5DTS5); 1-Acyl-sn-glycerol-3-phosphate acyltransferase epsilon (Agpat5, Q9D1E8); 1-acyl-sn-glycerol-3-phosphate acyltransferase epsilon (Agpat5, Q8CGN6); Phosphatidate cytidylyltransferase 2 (Cds2, Q99L43); Phosphatidate cytidylyltransferase 2 (Cds2, Q6NSU1); CDP-diacylglycerol--glycerol-3-phosphate 3-phosphatidyltransferase, mitochondrial (Pgs1, Q8BHF7); CDP-diacylglycerol--glycerol-3-phosphate 3-phosphatidyltransferase, mitochondrial (Pgs1, Q8R4R7); Phosphatidylglycerophosphatase and protein-tyrosine phosphatase 1 (Ptpmt1, Q66GT5); Phosphatidylglycerophosphatase and protein-tyrosine phosphatase 1 (Ptpmt1, Q9D622); Glycerol-3-phosphate acyltransferase; Cardiolipin synthase

Genes in the diagram:
Gpam, Crls1

Metabolites:
CDP-DG(i-15:0/i-15:0); Coenzyme A; Cytidine monophosphate; Cytidine triphosphate; Dihydroxyacetone phosphate; Glycerol 3-phosphate; Hydrogen Ion; Isopentadecanoyl-CoA; LysoPA(i-15:0/0:0); NAD; NADH; PA(i-15:0/i-15:0); PG(16:0/16:0); Phosphate; Pyrophosphate; Water

Reactions among these elements:
1. Dihydroxyacetone phosphate + NADH => Glycerol 3-phosphate + NAD; enzyme: Glycerol-3-phosphate dehydrogenase [NAD(+)], cytoplasmic (Gpd1)
2. Isopentadecanoyl-CoA + Glycerol 3-phosphate => Coenzyme A + LysoPA(i-15:0/0:0); enzyme: Glycerol-3-phosphate acyltransferase